Phenylalanine, tyrosine and tryptophan biosynthesis in an organism or community that the file does not name
Subsystem of SRR9222194.asm1 (Gibbons-Lab/2021_microbiome_course_data), a genome-scale metabolic model of an organism or community that the file does not name. It holds 5 reactions and 4 genes.
The model file names no subsystems; reactions are grouped by the subsystem or pathway that their identifiers have in BiGG, VMH, KEGG or MetaCyc, so a group may be only a fragment of its pathway.

1. Anthranilate synthase 2 (ANS2), EC 4.1.3.27
   Chorismate + Ammonium => Anthranilate + H2O + H+ + Pyruvate  (cytosol)
   Genes: k141_212_28 or k141_212_29 or (k141_212_28 and k141_212_29)

2. Prephenate transaminase (AROAT)
   L-Glutamate + H+ + Prephenate <=> L-Arogenate + 2-Oxoglutarate  (cytosol)

3. L-Arogenate hydro-lyase (AROH), EC 4.2.1.51, 4.2.1.91
   L-Arogenate => CO2 + H2O + L-Phenylalanine  (cytosol)
   Genes: k141_795_126

4. ARNO
   L-Arogenate + Nicotinamide adenine dinucleotide => CO2 + H+ + Nicotinamide adenine dinucleotide - reduced + L-Tyrosine  (cytosol)

5. Quinate dehydrogenase  NADP (QUIDHy)
   Nicotinamide adenine dinucleotide phosphate + Quinate <=> 3-Dehydroquinate + H+ + Nicotinamide adenine dinucleotide phosphate - reduced  (cytosol)
   Genes: k141_386_2